Alternate Carbon and Nitrogen source, Amines and Polyamines Metabolism in an organism or community that the file does not name
Subsystem of 364_or_mb1_mdr_rdr_dp_mb2_lib_bz_fix (JorgeAEP/JorgeEspejel_MasterThesis), a genome-scale metabolic model of an organism or community that the file does not name. It holds 18 reactions and 5 genes.
The model file names no subsystems; reactions are grouped by the subsystem or pathway that their identifiers have in BiGG, VMH, KEGG or MetaCyc, so a group may be only a fragment of its pathway.

1. Betaine-aldehyde dehydrogenase (BETALDHy), EC 1.2.1.8
   Betaine aldehyde + H2O + Nicotinamide adenine dinucleotide phosphate -> Glycine betaine + 2 H+ + Nicotinamide adenine dinucleotide phosphate - reduced  (cytosol)
   Genes: POLKBP_02827

2. Glycine betaine demethylase (GBDM)
   Glycine betaine + H2O + O2 -> N,N-Dimethylglycine + Formaldehyde + Hydrogen peroxide  (cytosol)

3. Dimethylglycine dehydrogenase (DMGDH2)
   N,N-Dimethylglycine + H2O + Nicotinamide adenine dinucleotide <-> Formaldehyde + H+ + Nicotinamide adenine dinucleotide - reduced + Sarcosine  (cytosol)

4. CHOLINE-SULFATASE-RXN (CHOLSH), EC 3.1.6.6
   Choline sulfate + H2O -> Choline + H+ + Sulfate  (cytosol)
   Genes: POLKBP_02238

5. Carnitine 3 dehydrogenase (CRNDH)
   L-Carnitine + Nicotinamide adenine dinucleotide -> 3 dehydrocarnitine + H+ + Nicotinamide adenine dinucleotide - reduced  (cytosol)

6. 3 oxoacid CoA transferase  Succinyl CoA dehydrocarnitine (OCOAT4)
   3 dehydrocarnitine + Succinyl-CoA -> 3 dehydrocarnitine coenzyme A + Succinate  (cytosol)

7. Glycine betaine CoA C acetyltransferase (GLYBACT1r)
   Coenzyme A + 3 dehydrocarnitine coenzyme A <-> Acetyl-CoA + Glycine betaine coenzyme A  (cytosol)

8. Glycine betaine CoA thioesterase (GLYBCOAT)
   Glycine betaine coenzyme A + H2O -> Coenzyme A + Glycine betaine + H+  (cytosol)

9. Gamma glutamyl delta amino valeric acid hydrolase (GG15DAPAH)
   Gamma glutamyl gamma delta Aminovalerate acid + H2O -> 5-Aminopentanoate + L-Glutamate  (cytosol)
   Genes: POLKBP_03379

10. Gamma glutamyl cadaverine synthase (GG15DAPS)
   1,5-Diaminopentane + ATP + L-Glutamate -> ADP + Gamma glutamyl cadaverine synthase + H+ + Phosphate  (cytosol)
   Genes: POLKBP_00994

11. Gamma glutamyl cadaverine oxidase (GG15DAPO)
   Gamma glutamyl cadaverine synthase + H2O + O2 -> Gamma glutamyl delta Aminopentanal + Hydrogen peroxide + Ammonium  (cytosol)
   Genes: POLKBP_00993

12. Gamma glutamyl delta aminovalerate dehydrogenase (GG15DAPDxr)
   Gamma glutamyl delta Aminopentanal + H2O + Nicotinamide adenine dinucleotide <-> Gamma glutamyl gamma delta Aminovalerate acid + 2 H+ + Nicotinamide adenine dinucleotide - reduced  (cytosol)

13. Gamma glutamyl diaminopropane synthase (GGDAPS)
   1 3 Diaminopropane + ATP + L-Glutamate -> ADP + Gamma glutamyl diaminopropane + H+ + Phosphate  (cytosol)
   Genes: POLKBP_00994

14. Gamma glutamyl diaminopropane oxidase (GGDAPO)
   Gamma glutamyl diaminopropane + H2O + O2 -> Gamma glutamyl beta Aminopropion aldehyde + Hydrogen peroxide + Ammonium  (cytosol)

15. Gamma glutamyl beta aminopropionate dehydrogenase (GGDAPDxr)
   Gamma glutamyl beta Aminopropion aldehyde + H2O + Nicotinamide adenine dinucleotide <-> Gamma glutamyl gamma beta Aminopropionate + 2 H+ + Nicotinamide adenine dinucleotide - reduced  (cytosol)

16. Gamma glutamyl beta aminopropionic acid hydrolase (GGDAPAH)
   Gamma glutamyl gamma beta Aminopropionate + H2O -> Beta-Alanine + L-Glutamate  (cytosol)
   Genes: POLKBP_03379

17. Gamma glutamyl spermidine synthase (GGSPMDS)
   ATP + L-Glutamate + Spermidine -> ADP + Gamma glutamyl spermidine + H+ + Phosphate  (cytosol)
   Genes: POLKBP_00994

18. Gamma glutamyl spermidine oxidase (GGSPMDO)
   Gamma glutamyl spermidine + H2O + O2 -> 1 3 Diaminopropane + Gamma-glutamyl-gamma-butyraldehyde + Hydrogen peroxide  (cytosol)
   Genes: POLKBP_00993

Genes: POLKBP_02827, POLKBP_02238, POLKBP_03379, POLKBP_00993, POLKBP_00994